Histidine metabolism in Staphylococcus aureus subsp aureus C101
Subsystem of AGORA2 Staphylococcus aureus subsp aureus C101, a genome-scale metabolic model of Staphylococcus aureus subsp aureus C101, version 2.01. It holds 17 reactions and 16 genes.

1. ATP phosphoribosyltransferase (ATPPRT), EC 2.4.2.17
   ATP + 5-Phospho-alpha-D-ribose 1-diphosphate => Diphosphate + 1-(5-Phosphoribosyl)-ATP  (cytosol)
   Genes: 585149.6.164_2.peg
   MetaNetX MNXR68424

2. phosphoribosyl-ATP pyrophosphatase (PRATPP), EC 3.6.1.31
   H2O + 1-(5-Phosphoribosyl)-ATP => H+ + Diphosphate + 1-(5-Phosphoribosyl)-AMP  (cytosol)
   Genes: 585149.6.156_5_4.peg
   MetaNetX MNXR4426

3. phosphoribosyl-AMP cyclohydrolase (PRAMPC), EC 3.5.4.19
   H2O + 1-(5-Phosphoribosyl)-AMP => 1-(5-Phosphoribosyl)-5-[(5-phosphoribosylamino)methylideneamino]imidazole-4-carboxamide  (cytosol)
   Genes: 585149.6.156_5_4.peg
   MetaNetX MNXR4424

4. 1-(5-phosphoribosyl)-5-[(5-phosphoribosylamino)methylideneamino)imidazole-4-carboxamide isomerase (PRMICI), EC 5.3.1.16
   1-(5-Phosphoribosyl)-5-[(5-phosphoribosylamino)methylideneamino]imidazole-4-carboxamide <=> 5-[(5-phospho-1-deoxyribulos-1-ylamino)methylideneamino]-1-(5-phosphoribosyl)imidazole-4-carboxamide  (cytosol)
   Genes: 585149.6.158_6.peg
   MetaNetX MNXR4439

5. Imidazole-glycerol-3-phosphate synthase (IG3PS), EC 2.4.2.-
   L-glutamine + 5-[(5-phospho-1-deoxyribulos-1-ylamino)methylideneamino]-1-(5-phosphoribosyl)imidazole-4-carboxamide => 5-Amino-1-(5-Phospho-D-ribosyl)imidazole-4-carboxamide + D-erythro-1-(Imidazol-4-yl)glycerol 3-phosphate + L-glutamate + H+  (cytosol)
   Genes: 585149.6.159_7.peg
   MetaNetX MNXR31741

6. imidazoleglycerol-phosphate dehydratase (IGPDH), EC 4.2.1.19
   D-erythro-1-(Imidazol-4-yl)glycerol 3-phosphate => H2O + 3-(Imidazol-4-yl)-2-oxopropyl phosphate  (cytosol)
   Genes: 585149.6.160_8.peg
   MetaNetX MNXR3090

7. Histidinol-phosphate aminotransferase (EC 2.6.1.9) (HSTPTr)
   2-Oxoglutarate + L-Histidinol phosphate <=> L-glutamate + 3-(Imidazol-4-yl)-2-oxopropyl phosphate  (cytosol)
   Genes: SARG_RS05200 and SARG_RS08575
   MetaNetX MNXR31722

8. histidinol-phosphatase (HISTP), EC 3.1.3.15
   H2O + L-Histidinol phosphate => L-Histidinol + phosphate  (cytosol)
   MetaNetX MNXR2969

9. histidinol dehydrogenase (HISTD), EC 1.1.1.23
   H2O + L-Histidinol + 2 NAD+ => 3 H+ + L-histidine + 2 NADH  (cytosol)
   Genes: 585149.6.162_15.peg
   MetaNetX MNXR2968

10. Histidase (HISD), EC 4.3.1.3
   L-histidine => Ammonium + Urocanate  (cytosol)
   Genes: SARG_RS05430
   MetaNetX MNXR83116

11. Urocanase (URCN), EC 4.2.1.49
   H2O + Urocanate => 4-Imidazolone-5-propanoate  (cytosol)
   Genes: SARG_RS16565
   KEGG R02914; MetaNetX MNXR105150

12. Imidazolonepropionase (IZPN), EC 3.5.2.7
   4-Imidazolone-5-propanoate + H2O => N-Formimidoyl-L-glutamate + H+  (cytosol)
   Genes: SARG_RS16560
   Rhea 23663; KEGG R02288; MetaNetX MNXR100896

13. formimidoylglutamase (FGLU), EC 3.5.3.8
   N-Formimidoyl-L-glutamate + H2O + H+ => Formamide + L-glutamate  (cytosol)
   Genes: SARG_RS16580
   MetaNetX MNXR33152

14. L-histidinol:NAD+ oxidoreductase (HISTDOX)
   L-Histidinol + NAD+ <=> H+ + L-Histidinal + NADH  (cytosol)
   Genes: SARG_RS05205
   MetaNetX MNXR58251

15. L-histidinal:NAD+ oxidoreductase (HISTLOX)
   H2O + L-Histidinal + NAD+ => 2 H+ + L-histidine + NADH  (cytosol)
   Genes: SARG_RS05205
   MetaNetX MNXR59227

16. Imidazole Acetaldeyde Dehydrogenase (IMACTD), EC 1.2.1.3
   H2O + imidazole-4-acetaldehyde + NAD+ => 2 H+ + imidazol-4-ylacetate + NADH  (cytosol)
   Genes: SARG_RS14625 or SARG_RS15545
   Rhea 31062; KEGG R04065; MetaNetX MNXR95745

17. iad[c] amidohydrolase (INHINDH), EC 3.5.1.4
   H2O + Indole-3-acetamide => indole-3-acetate + Ammonium  (cytosol)
   Genes: SARG_RS15090
   MetaNetX MNXR81679

Genes: 585149.6.164_2.peg, SARG_RS16580, SARG_RS05430, 585149.6.162_15.peg, SARG_RS05205, SARG_RS05200, SARG_RS08575, 585149.6.159_7.peg, 585149.6.160_8.peg, SARG_RS14625, SARG_RS15545, SARG_RS15090, SARG_RS16560, 585149.6.156_5_4.peg, 585149.6.158_6.peg, SARG_RS16565